Glycerophospholipid metabolism in Faucicola osloensis
Subsystem of KBase model GCF_001553955.1, a genome-scale metabolic model of Faucicola osloensis. It holds 104 reactions and 13 genes.
The model file names no subsystems; reactions are grouped by the subsystem or pathway that their identifiers have in BiGG, VMH, KEGG or MetaCyc, so a group may be only a fragment of its pathway.

- H2O + 1-Acyl-sn-glycero-3-phosphoethanolamine hexadec-9-enoyl ⇌ H+ + Glycerophosphoethanolamine + hexadecenoate in the cytosol. Lysophospholipase L1 (2-acylglycerophosphoethanolamine, n-C16:1) (periplasm) (EC 3.1.1.5), encoded by AXE82_RS02110.
- H2O + 2-Acyl-sn-glycero-3-phosphoethanolamine dodecanoyl ⇌ H+ + Glycerophosphoethanolamine + ddca in the cytosol. Lysophospholipase L2 (2-acylglycerophosphoethanolamine, n-C12:0) (EC 3.1.1.5), encoded by AXE82_RS02110.
- H2O + L-2-Lysophosphatidylethanolamine ⇌ H+ + Glycerophosphoethanolamine + octadecenoate in the cytosol. Lysophospholipase L1 (2-acylglycerophosphoethanolamine, n-C18:1) (periplasm) (EC 3.1.1.5), encoded by AXE82_RS02110.
- H2O + 2-Acyl-sn-glycero-3-phosphoethanolamine (n-C16:0) ⇌ H+ + Palmitate + Glycerophosphoethanolamine in the cytosol. Lysophospholipase L2 (2-acylglycerophosphoethanolamine, n-C16:0) (EC 3.1.1.5), encoded by AXE82_RS02110.
- H2O + 1-hexadecanoyl-sn-glycerol 3-phosphate ⇌ 2 H+ + Glycerol-3-phosphate + Palmitate in the cytosol. Lysophospholipase L1 (2-acylglycerophosphotidate, n-C16:0) (periplasm) (EC 3.1.1.5), encoded by AXE82_RS02110.
- H2O + 2-dodecanoyl-sn-glycerol 3-phosphate ⇌ 2 H+ + Glycerol-3-phosphate + ddca in the cytosol. Lysophospholipase L2 (2-acylglycerophosphotidate, n-C12:0) (EC 3.1.1.5), encoded by AXE82_RS02110.
- H2O + 1-dodecanoyl-sn-glycerol 3-phosphate ⇌ H+ + Glycerol-3-phosphate + ddca in the cytosol. Lysophospholipase L1 (2-acylglycerophosphotidate, n-C12:0) (periplasm) (EC 3.1.1.5), encoded by AXE82_RS02110.
- H2O + 2-octadec-11-enoyl-sn-glycerol 3-phosphate ⇌ 2 H+ + Glycerol-3-phosphate + octadecenoate in the cytosol. Lysophospholipase L2 (2-acylglycerophosphotidate, n-C18:1) (EC 3.1.1.5), encoded by AXE82_RS02110.
- H2O + 1-octadec-11-enoyl-sn-glycerol 3-phosphate ⇌ 2 H+ + Glycerol-3-phosphate + octadecenoate in the cytosol. Lysophospholipase L1 (2-acylglycerophosphotidate, n-C18:1) (periplasm) (EC 3.1.1.5), encoded by AXE82_RS02110.
- NADP + Glycerol-3-phosphate ⇌ NADPH + H+ + Glycerone-phosphate in the cytosol. sn-Glycerol-3-phosphate:NADP+ 2-oxidoreductase (EC 1.1.1.94), encoded by AXE82_RS00445. KEGG R00844.
- NAD + Glycerol-3-phosphate ⇌ NADH + H+ + Glycerone-phosphate in the cytosol. sn-Glycerol-3-phosphate:NAD+ 2-oxidoreductase (EC 1.1.1.8, 1.1.1.94), encoded by AXE82_RS00445. KEGG R00842.
- H+ + Glycerol-3-phosphate + Octadecanoyl-ACP → ACP + 1-octadecanoyl-sn-glycerol 3-phosphate in the cytosol. glycerol-3-phosphate acyltransferase (C18:0) (EC 2.3.1.15), encoded by plsB [AXE82_RS06690].
- H2O + 1-octadecanoyl-sn-glycerol 3-phosphate ⇌ H+ + Glycerol-3-phosphate + ocdca in the cytosol. Lysophospholipase L1 (2-acylglycerophosphotidate, n-C18:0) (periplasm) (EC 3.1.1.5), encoded by AXE82_RS02110.
- Glycerol-3-phosphate + CDP-1,2-dihexadecanoylglycerol ⇌ CMP + Phosphatidylglycerophosphate dihexadecanoyl in the cytosol. Phosphatidylglycerol synthase (n-C16:0) (EC 2.7.8.5), encoded by pgsA [AXE82_RS06560].
- H2O + Phosphatidylglycerophosphate dihexadecanoyl → Phosphate + H+ + Phosphatidylglycerol dihexadecanoyl in the cytosol. phosphatidylglycerol phosphate phosphatase (n-C16:0) (EC 3.1.3.27), encoded by AXE82_RS08270.
- Glycerol-3-phosphate + CDP-1,2-dioctadec-11-enoylglycerol ⇌ CMP + Phosphatidylglycerophosphate dioctadec-11-enoyl in the cytosol. Phosphatidylglycerol synthase (n-C18:1) (EC 2.7.8.5), encoded by pgsA [AXE82_RS06560].
- H2O + Phosphatidylglycerophosphate dioctadec-11-enoyl → Phosphate + H+ + Phosphatidylglycerol dioctadec-11-enoyl in the cytosol. phosphatidylglycerol phosphate phosphatase (n-C18:1) (EC 3.1.3.27), encoded by AXE82_RS08270.
- H2O + 2-octadecanoyl-sn-glycerol 3-phosphate ⇌ 2 H+ + Glycerol-3-phosphate + ocdca in the cytosol. Lysophospholipase L2 (2-acylglycerophosphotidate, n-C18:0) (EC 3.1.1.5), encoded by AXE82_RS02110.
- H2O + 2-hexadec-9-enoyl-sn-glycerol 3-phosphate ⇌ 2 H+ + Glycerol-3-phosphate + hexadecenoate in the cytosol. Lysophospholipase L2 (2-acylglycerophosphotidate, n-C16:1) (EC 3.1.1.5), encoded by AXE82_RS02110.
- Glycerol-3-phosphate + Dodecanoyl-ACP → ACP + 1-dodecanoyl-sn-glycerol 3-phosphate in the cytosol. glycerol-3-phosphate acyltransferase (C12:0) (EC 2.3.1.15), encoded by plsB [AXE82_RS06690].
- H+ + Dodecanoyl-ACP + 1-dodecanoyl-sn-glycerol 3-phosphate → ACP + 1,2-didodecanoyl-sn-glycerol 3-phosphate in the cytosol. 1-tetradecanoyl-sn-glycerol 3-phosphate O-acyltransferase (n-C12:0) (EC 2.3.1.51), encoded by AXE82_RS03945.
- CTP + 1,2-didodecanoyl-sn-glycerol 3-phosphate ⇌ PPi + H+ + CDP-1,2-didodecanoylglycerol in the cytosol. CDP-diacylglycerol synthetase (n-C12:0) (EC 2.7.7.41), encoded by AXE82_RS00665.
- L-Serine + CDP-1,2-didodecanoylglycerol → CMP + 2 H+ + phosphatidylserine didodecanoyl in the cytosol. Phosphatidylserine syntase (n-C12:0) (EC 2.7.8.8), encoded by pssA [AXE82_RS01365].
- 2 H+ + phosphatidylserine didodecanoyl ⇌ CO2 + phosphatidylethanolamine didodecanoyl in the cytosol. Phosphatidylserine decarboxylase (n-C12:0) (EC 4.1.1.65), encoded by asd [AXE82_RS08400].
- Glycerol-3-phosphate + CDP-1,2-didodecanoylglycerol ⇌ CMP + Phosphatidylglycerophosphate didodecanoyl in the cytosol. Phosphatidylglycerol synthase (n-C12:0) (EC 2.7.8.5), encoded by pgsA [AXE82_RS06560].
- H2O + Phosphatidylglycerophosphate didodecanoyl → Phosphate + H+ + Phosphatidylglycerol didodecanoyl in the cytosol. phosphatidylglycerol phosphate phosphatase (n-C14:0) (EC 3.1.3.27), encoded by AXE82_RS08270.
- ATP + 1,2-Diacyl-sn-glycerol didodecanoyl ⇌ ADP + 1,2-didodecanoyl-sn-glycerol 3-phosphate in the cytosol. diacylglycerol kinase (n-C12:0) (EC 2.7.1.107), encoded by AXE82_RS05375.
- Glycerol-3-phosphate + CDP-1,2-dioctadecanoylglycerol ⇌ CMP + Phosphatidylglycerophosphate dioctadecanoyl in the cytosol. Phosphatidylglycerol synthase (n-C18:0) (EC 2.7.8.5), encoded by pgsA [AXE82_RS06560].
- H2O + Phosphatidylglycerophosphate dioctadecanoyl → Phosphate + H+ + Phosphatidylglycerol dioctadecanoyl in the cytosol. phosphatidylglycerol phosphate phosphatase (n-C18:0) (EC 3.1.3.27), encoded by AXE82_RS08270.
- H2O + 2-hexadecanoyl-sn-glycerol 3-phosphate ⇌ 2 H+ + Glycerol-3-phosphate + Palmitate in the cytosol. Lysophospholipase L2 (2-acylglycerophosphotidate, n-C16:0) (EC 3.1.1.5), encoded by AXE82_RS02110.
- Glycerol-3-phosphate + Myristoyl-ACP → ACP + 1-tetradecanoyl-sn-glycerol 3-phosphate in the cytosol. glycerol-3-phosphate acyltransferase (C14:0) (EC 2.3.1.15), encoded by plsB [AXE82_RS06690].
- H+ + Myristoyl-ACP + 1-tetradecanoyl-sn-glycerol 3-phosphate → ACP + 1,2-ditetradecanoyl-sn-glycerol 3-phosphate in the cytosol. 1-tetradecanoyl-sn-glycerol 3-phosphate O-acyltransferase (n-C14:0) (EC 2.3.1.51), encoded by AXE82_RS03945.
- CTP + 1,2-ditetradecanoyl-sn-glycerol 3-phosphate ⇌ PPi + H+ + CDP-1,2-ditetradecanoylglycerol in the cytosol. CDP-diacylglycerol synthetase (n-C14:0) (EC 2.7.7.41), encoded by AXE82_RS00665.
- L-Serine + CDP-1,2-ditetradecanoylglycerol → CMP + 2 H+ + phosphatidylserine ditetradecanoyl in the cytosol. Phosphatidylserine syntase (n-C14:0) (EC 2.7.8.8), encoded by pssA [AXE82_RS01365].
- 2 H+ + phosphatidylserine ditetradecanoyl ⇌ CO2 + phosphatidylethanolamine ditetradecanoyl in the cytosol. Phosphatidylserine decarboxylase (n-C14:0) (EC 4.1.1.65), encoded by asd [AXE82_RS08400].
- Glycerol-3-phosphate + CDP-1,2-ditetradecanoylglycerol ⇌ CMP + Phosphatidylglycerophosphate ditetradecanoyl in the cytosol. Phosphatidylglycerol synthase (n-C14:0) (EC 2.7.8.5), encoded by pgsA [AXE82_RS06560].
- H2O + Phosphatidylglycerophosphate ditetradecanoyl → Phosphate + H+ + Phosphatidylglycerol ditetradecanoyl in the cytosol. phosphatidylglycerol phosphate phosphatase (n-C14:0) (EC 3.1.3.27), encoded by AXE82_RS08270.
- ATP + 1,2-Diacyl-sn-glycerol ditetradecanoyl ⇌ ADP + 1,2-ditetradecanoyl-sn-glycerol 3-phosphate in the cytosol. diacylglycerol kinase (n-C14:0) (EC 2.7.1.107), encoded by AXE82_RS05375.
- H2O + 1-tetradecanoyl-sn-glycerol 3-phosphate ⇌ H+ + Glycerol-3-phosphate + Myristic acid in the cytosol. Lysophospholipase L1 (2-acylglycerophosphotidate, n-C14:0) (periplasm) (EC 3.1.1.5), encoded by AXE82_RS02110.
- 2 H+ + Glycerol-3-phosphate + Octadecenoyl-ACP → ACP + 1-octadec-11-enoyl-sn-glycerol 3-phosphate in the cytosol. glycerol-3-phosphate acyltransferase (C18:1) (EC 2.3.1.15), encoded by plsB [AXE82_RS06690].
- H+ + Octadecenoyl-ACP + 1-octadec-11-enoyl-sn-glycerol 3-phosphate → ACP + 1,2-dioctadec-11-enoyl-sn-glycerol 3-phosphate in the cytosol. 1-octadec-7-enoyl-sn-glycerol 3-phosphate O-acyltransferase (n-C18:1) (EC 2.3.1.51), encoded by AXE82_RS03945.
- ATP + 1,2-Diacyl-sn-glycerol dioctadec-11-enoyl ⇌ ADP + 1,2-dioctadec-11-enoyl-sn-glycerol 3-phosphate in the cytosol. diacylglycerol kinase (n-C18:1) (EC 2.7.1.107), encoded by AXE82_RS05375.
- CTP + 1,2-dioctadec-11-enoyl-sn-glycerol 3-phosphate ⇌ PPi + H+ + CDP-1,2-dioctadec-11-enoylglycerol in the cytosol. CDP-diacylglycerol synthetase (n-C18:1) (EC 2.7.7.41), encoded by AXE82_RS00665.
- L-Serine + CDP-1,2-dioctadec-11-enoylglycerol → CMP + 2 H+ + phosphatidylserine dioctadec-11-enoyl in the cytosol. Phosphatidylserine syntase (n-C18:1) (EC 2.7.8.8), encoded by pssA [AXE82_RS01365].
- 2 H+ + phosphatidylserine dioctadec-11-enoyl ⇌ CO2 + phosphatidylethanolamine dioctadec-11-enoyl in the cytosol. Phosphatidylserine decarboxylase (n-C18:1) (EC 4.1.1.65), encoded by asd [AXE82_RS08400].
- Glycerol-3-phosphate + CDP-1,2-ditetradec-7-enoylglycerol ⇌ CMP + Phosphatidylglycerophosphate ditetradec-7-enoyl in the cytosol. Phosphatidylglycerol synthase (n-C14:1) (EC 2.7.8.5), encoded by pgsA [AXE82_RS06560].
- H2O + Phosphatidylglycerophosphate ditetradec-7-enoyl → Phosphate + H+ + Phosphatidylglycerol ditetradec-7-enoyl in the cytosol. phosphatidylglycerol phosphate phosphatase (n-C14:1) (EC 3.1.3.27), encoded by AXE82_RS08270.
- H2O + 2-tetradecanoyl-sn-glycerol 3-phosphate ⇌ 2 H+ + Glycerol-3-phosphate + Myristic acid in the cytosol. Lysophospholipase L2 (2-acylglycerophosphotidate, n-C14:0) (EC 3.1.1.5), encoded by AXE82_RS02110.
- 2 H+ + Glycerol-3-phosphate + Tetradecenoyl-ACP → ACP + 1-tetradec-7-enoyl-sn-glycerol 3-phosphate in the cytosol. glycerol-3-phosphate acyltransferase (C14:1) (EC 2.3.1.15), encoded by plsB [AXE82_RS06690].
- H2O + 1-tetradec-7-enoyl-sn-glycerol 3-phosphate → 2 H+ + Glycerol-3-phosphate + tetradecenoate in the cytosol. Lysophospholipase L1 (2-acylglycerophosphotidate, n-C14:1) (periplasm) (EC 3.1.1.5), encoded by AXE82_RS02110.
- 2 H+ + Glycerol-3-phosphate + Hexadecenoyl-ACP → ACP + 1-hexadec-9-enoyl-sn-glycerol 3-phosphate in the cytosol. glycerol-3-phosphate acyltransferase (C16:1) (EC 2.3.1.15), encoded by plsB [AXE82_RS06690].
- H+ + Hexadecenoyl-ACP + 1-hexadec-9-enoyl-sn-glycerol 3-phosphate → ACP + 1,2-dihexadec-9-enoyl-sn-glycerol 3-phosphate in the cytosol. 1-hexadec-7-enoyl-sn-glycerol 3-phosphate O-acyltransferase (n-C16:1) (EC 2.3.1.51), encoded by AXE82_RS03945.
- CTP + 1,2-dihexadec-9-enoyl-sn-glycerol 3-phosphate ⇌ PPi + H+ + CDP-1,2-dihexadec-9-enoylglycerol in the cytosol. CDP-diacylglycerol synthetase (n-C16:1) (EC 2.7.7.41), encoded by AXE82_RS00665.
- L-Serine + CDP-1,2-dihexadec-9-enoylglycerol → CMP + 2 H+ + phosphatidylserine dihexadec-9-enoyl in the cytosol. Phosphatidylserine syntase (n-C16:1) (EC 2.7.8.8), encoded by pssA [AXE82_RS01365].
- 2 H+ + phosphatidylserine dihexadec-9-enoyl ⇌ CO2 + phosphatidylethanolamine dihexadec-9enoyl in the cytosol. Phosphatidylserine decarboxylase (n-C16:1) (EC 4.1.1.65), encoded by asd [AXE82_RS08400].
- Glycerol-3-phosphate + CDP-1,2-dihexadec-9-enoylglycerol ⇌ CMP + Phosphatidylglycerophosphate dihexadec-9-enoyl in the cytosol. Phosphatidylglycerol synthase (n-C16:1) (EC 2.7.8.5), encoded by pgsA [AXE82_RS06560].
- H2O + Phosphatidylglycerophosphate dihexadec-9-enoyl → Phosphate + H+ + Phosphatidylglycerol dihexadec-9-enoyl in the cytosol. phosphatidylglycerol phosphate phosphatase (n-C16:1) (EC 3.1.3.27), encoded by AXE82_RS08270.
- ATP + 1,2-Diacyl-sn-glycerol dihexadec-9-enoyl ⇌ ADP + 1,2-dihexadec-9-enoyl-sn-glycerol 3-phosphate in the cytosol. diacylglycerol kinase (n-C16:1) (EC 2.7.1.107), encoded by AXE82_RS05375.
- H2O + 1-hexadec-9-enoyl-sn-glycerol 3-phosphate ⇌ 2 H+ + Glycerol-3-phosphate + hexadecenoate in the cytosol. Lysophospholipase L1 (2-acylglycerophosphotidate, n-C16:1) (periplasm) (EC 3.1.1.5), encoded by AXE82_RS02110.
- 2 H+ + Glycerol-3-phosphate + Palmitoyl-ACP → ACP + 1-hexadecanoyl-sn-glycerol 3-phosphate in the cytosol. glycerol-3-phosphate acyltransferase (C16:0) (EC 2.3.1.15), encoded by plsB [AXE82_RS06690].
- H+ + Palmitoyl-ACP + 1-hexadecanoyl-sn-glycerol 3-phosphate → ACP + 1,2-dihexadecanoyl-sn-glycerol 3-phosphate in the cytosol. 1-hexadecanoyl-sn-glycerol 3-phosphate O-acyltransferase (n-C16:0) (EC 2.3.1.51), encoded by AXE82_RS03945.
- ATP + 1,2-Diacyl-sn-glycerol dihexadecanoyl ⇌ ADP + 1,2-dihexadecanoyl-sn-glycerol 3-phosphate in the cytosol. diacylglycerol kinase (n-C16:0) (EC 2.7.1.107), encoded by AXE82_RS05375.
- CTP + 1,2-dihexadecanoyl-sn-glycerol 3-phosphate ⇌ PPi + H+ + CDP-1,2-dihexadecanoylglycerol in the cytosol. CDP-diacylglycerol synthetase (n-C16:0) (EC 2.7.7.41), encoded by AXE82_RS00665.
- L-Serine + CDP-1,2-dihexadecanoylglycerol → CMP + 2 H+ + phosphatidylserine dihexadecanoyl in the cytosol. Phosphatidylserine syntase (n-C16:0) (EC 2.7.8.8), encoded by pssA [AXE82_RS01365].
- 2 H+ + phosphatidylserine dihexadecanoyl ⇌ CO2 + phosphatidylethanolamine dihexadecanoyl in the cytosol. Phosphatidylserine decarboxylase (n-C16:0) (EC 4.1.1.65), encoded by asd [AXE82_RS08400].
- H2O + 1-Acyl-sn-glycero-3-phosphoglycerol hexadec-9-enoyl ⇌ H+ + Glycerophosphoglycerol + hexadecenoate in the cytosol. Lysophospholipase L1 (2-acylglycerophosphoglycerol, n-C16:1) (periplasm) (EC 3.1.1.5), encoded by AXE82_RS02110.
- H2O + Glycerophosphoglycerol → H+ + Glycerol-3-phosphate + Glycerol in the cytosol. Glycerophosphodiester phosphodiesterase (Glycerophosphoglycerol) (EC 3.1.4.46), encoded by AXE82_RS00930.
- H2O + 2-Acyl-sn-glycero-3-phosphoglycerol dodecanoyl ⇌ H+ + ddca + Glycerophosphoglycerol in the cytosol. Lysophospholipase L2 (2-acylglycerophosphoglycerol, n-C12:0) (EC 3.1.1.5), encoded by AXE82_RS02110.
- H2O + 1-Acyl-sn-glycero-3-phosphoethanolamine dodecanoyl ⇌ H+ + Glycerophosphoethanolamine + ddca in the cytosol. Lysophospholipase L1 (2-acylglycerophosphoethanolamine, n-C12:0) (periplasm) (EC 3.1.1.5), encoded by AXE82_RS02110.
- H2O + 2-Acyl-sn-glycero-3-phosphoethanolamine octadec-11-enoyl ⇌ H+ + Glycerophosphoethanolamine + octadecenoate in the cytosol. Lysophospholipase L2 (2-acylglycerophosphoethanolamine, n-C18:1) (EC 3.1.1.5), encoded by AXE82_RS02110.
- H2O + 2-Acyl-sn-glycero-3-phosphoethanolamine tetradecanoyl ⇌ H+ + Glycerophosphoethanolamine + Myristic acid in the cytosol. Lysophospholipase L2 (2-acylglycerophosphoethanolamine, n-C14:0) (EC 3.1.1.5), encoded by AXE82_RS02110.
- H2O + 2-Acyl-sn-glycero-3-phosphoethanolamine (n-C18:0) ⇌ H+ + Glycerophosphoethanolamine + ocdca in the cytosol. Lysophospholipase L2 (2-acylglycerophosphoethanolamine, n-C18:0) (EC 3.1.1.5), encoded by AXE82_RS02110.
- H2O + 1-Acyl-sn-glycero-3-phosphoethanolamine tetradecanoyl ⇌ H+ + Glycerophosphoethanolamine + Myristic acid in the cytosol. Lysophospholipase L1 (2-acylglycerophosphoethanolamine, n-C14:0) (periplasm) (EC 3.1.1.5), encoded by AXE82_RS02110.
- H2O + Glycerophosphoethanolamine → H+ + Glycerol-3-phosphate + Aminoethanol in the cytosol. sn-Glycero-3-phosphoethanolamine glycerophosphohydrolase (EC 3.1.4.2, 3.1.4.46), encoded by AXE82_RS00930. KEGG R01470.
- Aminoethanol → NH3 + Acetaldehyde in the cytosol. ethanolamine ammonia-lyase (acetaldehyde-forming) (EC 4.3.1.7), encoded by AXE82_RS11560 or eutC [AXE82_RS11565]. KEGG R00749.
- H2O + 1-Acyl-sn-glycero-3-phosphoethanolamine hexadecanoyl ⇌ H+ + Palmitate + Glycerophosphoethanolamine in the cytosol. Lysophospholipase L1 (2-acylglycerophosphoethanolamine, n-C16:0) (periplasm) (EC 3.1.1.5), encoded by AXE82_RS02110.
- H2O + 1-Acyl-sn-glycero-3-phosphoglycerol hexadecanoyl ⇌ H+ + Palmitate + Glycerophosphoglycerol in the cytosol. Lysophospholipase L1 (2-acylglycerophosphoglycerol, n-C16:0) (periplasm) (EC 3.1.1.5), encoded by AXE82_RS02110.
- H2O + 2-Acyl-sn-glycero-3-phosphoglycerol hexadecanoyl ⇌ H+ + Palmitate + Glycerophosphoglycerol in the cytosol. Lysophospholipase L2 (2-acylglycerophosphoglycerol, n-C16:0) (EC 3.1.1.5), encoded by AXE82_RS02110.
- H2O + 1-Acyl-sn-glycero-3-phosphoglycerol octadecanoyl ⇌ H+ + ocdca + Glycerophosphoglycerol in the cytosol. Lysophospholipase L1 (2-acylglycerophosphoglycerol, n-C18:0) (periplasm) (EC 3.1.1.5), encoded by AXE82_RS02110.
- H2O + 2-Acyl-sn-glycero-3-phosphoglycerol octadecanoyl ⇌ H+ + ocdca + Glycerophosphoglycerol in the cytosol. Lysophospholipase L2 (2-acylglycerophosphoglycerol, n-C18:0) (EC 3.1.1.5), encoded by AXE82_RS02110.
- H2O + 1-Acyl-sn-glycero-3-phosphoglycerol tetradec-7-enoyl ⇌ H+ + Glycerophosphoglycerol + tetradecenoate in the cytosol. Lysophospholipase L1 (2-acylglycerophosphoglycerol, n-C14:1) (periplasm) (EC 3.1.1.5), encoded by AXE82_RS02110.
- H2O + 2-Acyl-sn-glycero-3-phosphoglycerol tetradecanoyl ⇌ H+ + Glycerophosphoglycerol + Myristic acid in the cytosol. Lysophospholipase L2 (2-acylglycerophosphoglycerol, n-C14:0) (EC 3.1.1.5), encoded by AXE82_RS02110.
- H2O + 2-Acyl-sn-glycero-3-phosphoglycerol octadec-11-enoyl ⇌ H+ + Glycerophosphoglycerol + octadecenoate in the cytosol. Lysophospholipase L2 (2-acylglycerophosphoglycerol, n-C18:1) (EC 3.1.1.5), encoded by AXE82_RS02110.
- H2O + 1-Acyl-sn-glycero-3-phosphoglycerol dodecanoyl ⇌ H+ + ddca + Glycerophosphoglycerol in the cytosol. Lysophospholipase L1 (2-acylglycerophosphoglycerol, n-C12:0) (periplasm) (EC 3.1.1.5), encoded by AXE82_RS02110.
- H2O + 1-Acyl-sn-glycero-3-phosphoglycerol tetradecanoyl ⇌ H+ + Glycerophosphoglycerol + Myristic acid in the cytosol. Lysophospholipase L1 (2-acylglycerophosphoglycerol, n-C14:0) (periplasm) (EC 3.1.1.5), encoded by AXE82_RS02110.
- H2O + 1-Acyl-sn-glycero-3-phosphoglycerol octadec-11-enoyl ⇌ H+ + Glycerophosphoglycerol + octadecenoate in the cytosol. Lysophospholipase L1 (2-acylglycerophosphoglycerol, n-C18:1) (periplasm) (EC 3.1.1.5), encoded by AXE82_RS02110.
- H2O + 2-Acyl-sn-glycero-3-phosphoglycerol hexadec-9-enoyl ⇌ H+ + Glycerophosphoglycerol + hexadecenoate in the cytosol. Lysophospholipase L2 (2-acylglycerophosphoglycerol, n-C16:1) (EC 3.1.1.5), encoded by AXE82_RS02110.
- H2O + 2-Acyl-sn-glycero-3-phosphoethanolamine hexadec-9-enoyl ⇌ H+ + Glycerophosphoethanolamine + hexadecenoate in the cytosol. Lysophospholipase L2 (2-acylglycerophosphoethanolamine, n-C16:1) (EC 3.1.1.5), encoded by AXE82_RS02110.
- H2O + 1-Acyl-sn-glycero-3-phosphoethanolamine tetradec-7-enoyl ⇌ H+ + Glycerophosphoethanolamine + tetradecenoate in the cytosol. Lysophospholipase L1 (2-acylglycerophosphoethanolamine, n-C14:1) (periplasm) (EC 3.1.1.5), encoded by AXE82_RS02110.
- H+ + Tetradecenoyl-ACP + 1-tetradec-7-enoyl-sn-glycerol 3-phosphate → ACP + 1,2-ditetradec-7-enoyl-sn-glycerol 3-phosphate in the cytosol. 1-tetradec-7-enoyl-sn-glycerol 3-phosphate O-acyltransferase (n-C14:1) (EC 2.3.1.51), encoded by AXE82_RS03945.
- ATP + 1,2-Diacyl-sn-glycerol ditetradec-7-enoyl ⇌ ADP + 1,2-ditetradec-7-enoyl-sn-glycerol 3-phosphate in the cytosol. diacylglycerol kinase (n-C14:1) (EC 2.7.1.107), encoded by AXE82_RS05375.
- CTP + 1,2-ditetradec-7-enoyl-sn-glycerol 3-phosphate ⇌ PPi + H+ + CDP-1,2-ditetradec-7-enoylglycerol in the cytosol. CDP-diacylglycerol synthetase (n-C14:1) (EC 2.7.7.41), encoded by AXE82_RS00665.
- L-Serine + CDP-1,2-ditetradec-7-enoylglycerol → CMP + 2 H+ + phosphatidylserine ditetradec-7-enoyl in the cytosol. Phosphatidylserine syntase (n-C14:1) (EC 2.7.8.8), encoded by pssA [AXE82_RS01365].
- 2 H+ + phosphatidylserine ditetradec-7-enoyl ⇌ CO2 + phosphatidylethanolamine ditetradec-7-enoyl in the cytosol. Phosphatidylserine decarboxylase (n-C14:1) (EC 4.1.1.65), encoded by asd [AXE82_RS08400].
- 2 H+ + Octadecanoyl-ACP + 1-octadecanoyl-sn-glycerol 3-phosphate → ACP + 1,2-dioctadecanoyl-sn-glycerol 3-phosphate in the cytosol. 1-octadecanoyl-sn-glycerol 3-phosphate O-acyltransferase (n-C18:0) (EC 2.3.1.51), encoded by AXE82_RS03945.
- CTP + 1,2-dioctadecanoyl-sn-glycerol 3-phosphate ⇌ PPi + H+ + CDP-1,2-dioctadecanoylglycerol in the cytosol. CDP-diacylglycerol synthetase (n-C18:0) (EC 2.7.7.41), encoded by AXE82_RS00665.
- L-Serine + CDP-1,2-dioctadecanoylglycerol → CMP + 2 H+ + phosphatidylserine dioctadecanoyl in the cytosol. Phosphatidylserine syntase (n-C18:0) (EC 2.7.8.8), encoded by pssA [AXE82_RS01365].
- 2 H+ + phosphatidylserine dioctadecanoyl ⇌ CO2 + phosphatidylethanolamine dioctadecanoyl in the cytosol. Phosphatidylserine decarboxylase (n-C18:0) (EC 4.1.1.65), encoded by asd [AXE82_RS08400].
- ATP + 1,2-Diacyl-sn-glycerol dioctadecanoyl ⇌ ADP + 1,2-dioctadecanoyl-sn-glycerol 3-phosphate in the cytosol. diacylglycerol kinase (n-C18:0) (EC 2.7.1.107), encoded by AXE82_RS05375.
- H2O + Glycerophosphocholine → H+ + Glycerol-3-phosphate + Choline in the cytosol. sn-Glycero-3-phosphocholine glycerophosphohydrolase (EC 3.1.4.2, 3.1.4.46), encoded by AXE82_RS00930. KEGG R01030.
- H2O + 2-Acyl-sn-glycero-3-phosphoglycerol tetradec-7-enoyl → H+ + Glycerophosphoglycerol + tetradecenoate in the cytosol. Lysophospholipase L2 (2-acylglycerophosphoglycerol, n-C14:1) (EC 3.1.1.5), encoded by AXE82_RS02110.
- H2O + 2-Acyl-sn-glycero-3-phosphoethanolamine tetradec-7-enoyl → H+ + Glycerophosphoethanolamine + tetradecenoate in the cytosol. Lysophospholipase L2 (2-acylglycerophosphoethanolamine, n-C14:1) (EC 3.1.1.5), encoded by AXE82_RS02110.
- H2O + H+ + L-2-Lysophosphatidylethanolamine → Glycerophosphoethanolamine + ocdca in the cytosol. Lysophospholipase L1 (2-acylglycerophosphoethanolamine, n-C18:0) (periplasm) (EC 3.1.1.5), encoded by AXE82_RS02110.
- H2O + 2-tetradec-7-enoyl-sn-glycerol 3-phosphate → 2 H+ + Glycerol-3-phosphate + tetradecenoate in the cytosol. Lysophospholipase L2 (2-acylglycerophosphotidate, n-C14:1) (EC 3.1.1.5), encoded by AXE82_RS02110.

Genes: AXE82_RS02110, AXE82_RS03945, AXE82_RS11560, eutC, AXE82_RS05375, AXE82_RS00665, pssA, AXE82_RS00930, asd, AXE82_RS08270, AXE82_RS00445, plsB, pgsA